Cardiolipin Biosynthesis CL(15:0/19:0/20:0/a-25:0) (SMP0222048, PW223741)

Organism: Homo sapiens
Category: Metabolite Pathway / Metabolic

Description:
Cardiolipin (CL) is an important component of the inner mitochondrial membrane where it constitutes about 20% of the total lipid composition. It is essential for the optimal function of numerous enzymes that are involved in mitochondrial energy metabolism (Wikipedia). Cardiolipin biosynthesis occurs mainly in the mitochondria, but there also exists an alternative synthesis route for CDP-diacylglycerol that takes place in the endoplasmic reticulum. This second route may supplement this pathway. All membrane-localized enzymes are coloured dark green in the image. First, dihydroxyacetone phosphate (or glycerone phosphate) from glycolysis is used by the cytosolic enzyme glycerol-3-phosphate dehydrogenase [NAD(+)] to synthesize sn-glycerol 3-phosphate. Second, the mitochondrial outer membrane enzyme glycerol-3-phosphate acyltransferase esterifies an acyl-group to the sn-1 position of sn-glycerol 3-phosphate to form 1-acyl-sn-glycerol 3-phosphate (lysophosphatidic acid or LPA). Third, the enzyme 1-acyl-sn-glycerol-3-phosphate acyltransferase converts LPA into phosphatidic acid (PA or 1,2-diacyl-sn-glycerol 3-phosphate) by esterifying an acyl-group to the sn-2 position of the glycerol backbone. PA is then transferred to the inner mitochondrial membrane to continue cardiolipin synthesis. Fourth, magnesium-dependent phosphatidate cytidylyltransferase catalyzes the conversion of PA into CDP-diacylglycerol. Fifth, CDP-diacylglycerol--glycerol-3-phosphate 3-phosphatidyltransferase synthesizes phosphatidylglycerophosphate (PGP). Sixth, phosphatidylglycerophosphatase and protein-tyrosine phosphatase dephosphorylates PGP to form phosphatidylglycerol (PG). Last, cardiolipin synthase catalyzes the synthesis of cardiolipin by transferring a phosphatidyl group from a second CDP-diacylglycerol to PG. It requires a divalent metal cation cofactor.

Reactions among these elements:
1. Dihydroxyacetone phosphate + NADH => Glycerol 3-phosphate + NAD; catalysed by Glycerol-3-phosphate dehydrogenase [NAD(+)], cytoplasmic (GPD1)
2. CDP-DG(15:0/15:0) + Glycerol 3-phosphate => PGP(15:0/15:0) + Cytidine monophosphate; catalysed by CDP-diacylglycerol--glycerol-3-phosphate 3-phosphatidyltransferase, mitochondrial

Proteins:
Glycerol-3-phosphate dehydrogenase [NAD(+)], cytoplasmic (GPD1, P21695); 1-Acyl-sn-glycerol-3-phosphate acyltransferase epsilon (AGPAT5, Q9NUQ2); Phosphatidate cytidylyltransferase 2 (CDS2, O95674); CDP-diacylglycerol--glycerol-3-phosphate 3-phosphatidyltransferase, mitochondrial (PGS1, Q32NB8); Phosphatidylglycerophosphatase and protein-tyrosine phosphatase 1 (PTPMT1, Q8WUK0); Cardiolipin synthase (CRLS1, Q9UJA2); Glycerol-3-phosphate acyltransferase

Genes in the diagram:
GPAM

Metabolites:
CDP-DG(15:0/15:0); Coenzyme A; Cytidine monophosphate; Cytidine triphosphate; Dihydroxyacetone phosphate; Glycerol 3-phosphate; Hydrogen Ion; LysoPA(15:0/0:0); NAD; NADH; Oleoyl-CoA; PA(15:0/15:0); PG(16:0/16:0); PGP(15:0/15:0); Phosphate; Pyrophosphate; Tetradecanoyl-CoA ; Water

References:
PMID 16678169, PMID 21173190, PMID 22409430, PMID 18238778, PMID 16460752, PMID 24549054, PMID 7772607, PMID 14702039, PMID 17974005